methylaspartate cycle in an organism or community that the file does not name
Subsystem of SRR22360817_bin.7 (ParkinsonLab/Chicken_microbiome), a genome-scale metabolic model of an organism or community that the file does not name. It holds 8 reactions and 2 genes.

1. Isocitrate:NADP+ oxidoreductase (decarboxylating), EC 1.1.1.42
   NADP + Isocitrate -> CO2 + NADPH + 2-Oxoglutarate  (cytosol)
   Genes: k141_79637_38_1126
   KEGG R00267; MetaNetX MNXR100781

2. acetyl-CoA:oxaloacetate C-acetyltransferase (thioester-hydrolysing), EC 2.3.3.3, 2.3.3.16, 2.3.3.1, 4.1.3.7
   H2O + Oxaloacetate + Acetyl-CoA -> H+ + CoA + Citrate  (cytosol)
   Genes: k141_155967_123_1196
   KEGG R00351; MetaNetX MNXR96920

3. Isocitrate:NADP+ oxidoreductase (decarboxylating), EC 1.1.1.42
   NADP + Isocitrate <-> H+ + NADPH + Oxalosuccinate  (cytosol)
   Genes: k141_79637_38_1126
   KEGG R01899; MetaNetX MNXR105340

4. oxalosuccinate carboxy-lyase (2-oxoglutarate-forming), EC 1.1.1.42
   H+ + Oxalosuccinate -> CO2 + 2-Oxoglutarate  (cytosol)
   Genes: k141_79637_38_1126
   KEGG R00268; MetaNetX MNXR105305

5. Isocitrate:NADP+ oxidoreductase, EC 1.1.1.42
   NADP + D-threo-Isocitric acid <-> H+ + NADPH + Oxalosuccinate  (cytosol)
   Genes: k141_79637_38_1126

6. Isocitrate:NADP+ oxidoreductase, EC 1.1.1.42
   NADP + D-erythro-Isocitric acid <-> H+ + NADPH + Oxalosuccinate  (cytosol)
   Genes: k141_79637_38_1126

7. Isocitrate:NADP+ oxidoreductase (decarboxylating), EC 1.1.1.42
   NADP + D-threo-Isocitric acid -> CO2 + NADPH + 2-Oxoglutarate  (cytosol)
   Genes: k141_79637_38_1126

8. Isocitrate:NADP+ oxidoreductase (decarboxylating), EC 1.1.1.42
   NADP + D-erythro-Isocitric acid -> CO2 + NADPH + 2-Oxoglutarate  (cytosol)
   Genes: k141_79637_38_1126